Organism: Saccharomyces cerevisiae
Category: Metabolite Pathway / Metabolic

Description:
The biosynthesis of cardiolipin (CL) begins in the endoplasmic reticulum. Glycerone phosphate interacts with an NADPH resulting in the release of NADP and glycerol 3-phosphate. Glycerol 3-phosphate reacts with glycerol-3-phosphate O-acyltransferase resulting in the release of 1-acyl-sn-glycerol 3-phosphate (lysophosphatidic acid or LysoPA). The resulting compound reacts with an acyl-CoA via lysophosphatidate acyltransferase, resulting in the release of a phosphatidic acid (PA or 1,2-diacyl-sn-glycerol 3-phosphate). Phosphatidic acid is transported to the mitochondrial outer membrane. Once in, it gets transported into the mitochondrial inner membrane. The phosphatidic acid reacts with cytidine triphosphate through a phosphatidate cytidyltransferase resulting in the release of a CDP-diacylglycerol (CDP-DG). The resulting compound reacts with a glycerol 3-phosphate through a CDP-diacylglycerol-glycerol-3-phosphate 3-phosphatidyltransferase resulting in the release of cytidine monophosphate and phosphatidylglycerophosphate (PGP). PGP reacts with phosphatidylglycerophosphatase GEP4 resulting in the release of phosphatidylglycerol (PG). PG reacts with a CDP-DG through a cardiolipin synthase resulting in the release of CL and cytidine monophosphate. Cardiolipin remodelling begins with the removal of an acyl chain to form 1-monolysocardiolipin (1-MLCL) via the lipase Cld1p. This is followed by the enzyme Taz1p transferring an acyl chain from a phospholipid (e.g. phosphatidylcholine) to reform cardiolipin.

Reactions and transport:
1. Hydrogen Ion + Glycerone phosphate + NADPH => NADP + Glycerol 3-phosphate
2. (2E)-Hexadecenoyl-CoA + Glycerol 3-phosphate => Coenzyme A + 1-palmitoylglycerol 3-phosphate; catalysed by Glycerol-3-phosphate O-acyltransferase (GPT2, SCT1)
3. Palmityl-CoA + 1-palmitoylglycerol 3-phosphate => Coenzyme A + PA(10:0/12:0); catalysed by oleoyl-CoA: lysophosphatidate acyltransferase (LOA1, ALE1, TGL4, SLC1, TGL5)
4. Transport: PA(10:0/12:0) [Endoplasmic Reticulum] => PA(10:0/12:0) [Mitochondrial Outer Membrane]; transporter: ERMES COMPLEX (MMM1, MDM12, MDM10, MDM34)
5. Transport: PA(10:0/12:0) [Mitochondrial Outer Membrane] => PA(10:0/12:0) [Inner Membrane]; transporter: Ups1/Mdm35p heterodimer (UPS1, MDM35)
6. PA(10:0/12:0) + Cytidine triphosphate + Hydrogen Ion => CDP-DG(10:0/12:0) + Pyrophosphate; catalysed by Phosphatidate cytidylyltransferase (CDS1, TAM41); EC 2.7.7.41
7. CDP-DG(10:0/12:0) + Glycerol 3-phosphate => Cytidine monophosphate + PGP(16:0/16:0) + Hydrogen Ion; catalysed by CDP-diacylglycerol--glycerol-3-phosphate 3-phosphatidyltransferase (PGS1); EC 2.7.8.5
8. Water + PGP(16:0/16:0) => PG(16:0/16:0) + Phosphate; catalysed by Phosphatidylglycerophosphatase GEP4, mitochondrial (GEP4); EC 3.1.3.27
9. PG(16:0/16:0) + CDP-DG(14:1(9Z)/26:0) => Cytidine monophosphate + Hydrogen Ion + CL(10:0/12:0/14:1(9Z)/26:0); catalysed by Cardiolipin synthase (CMP-forming) (CRD1); EC 2.7.8.41
10. CL(10:0/12:0/14:1(9Z)/26:0) => CL(10:0/12:0/14:1(9Z)/26:0) (the change is not specified)
11. CL(10:0/12:0/14:1(9Z)/26:0) => 1-MLCL(0:0/10:0/12:0/14:1(9Z)); catalysed by lipase Cldp1 (CENPK1137D_3078)
12. 1-MLCL(0:0/10:0/12:0/14:1(9Z)) => 2-MLCL(10:0/12:0/14:1(9Z)/0:0)
13. 2-MLCL(10:0/12:0/14:1(9Z)/0:0) => 2-MLCL(10:0/12:0/14:1(9Z)/0:0) (the change is not specified)
14. 2-MLCL(10:0/12:0/14:1(9Z)/0:0) => CL(10:0/12:0/14:1(9Z)/26:0); catalysed by transacylase Taz1p (CENPK1137D_1833)

Proteins:
Glycerol-3-phosphate O-acyltransferase 2 (GPT2, P36148); Glycerol-3-phosphate O-acyltransferase 1 (SCT1, P32784); acyl-CoA:lyso-phospholipid acyltransferase (ALE1, Q08548); Probable 1-acyl-sn-glycerol-3-phosphate acyltransferase (SLC1, P33333); Lipase 4 (TGL4, P36165); Lysophosphatidic acid:oleoyl-CoA acyltransferase 1 (LOA1, Q06508); Lipase 5 (TGL5, Q12043); CDP-diacylglycerol--glycerol-3-phosphate 3-phosphatidyltransferase (PGS1, P25578); Phosphatidate cytidylyltransferase, mitochondrial (TAM41, P53230); Phosphatidylglycerophosphatase GEP4, mitochondrial (GEP4, P38812); Protein UPS1, mitochondrial (UPS1, Q05776); Mitochondrial distribution and morphology protein 34 (MDM34, P53083); Phosphatidate cytidylyltransferase (CDS1, P38221); Mitochondrial distribution and morphology protein 35 (MDM35, O60200); Maintenance of mitochondrial morphology protein 1 (MMM1, P41800); Mitochondrial distribution and morphology protein 10 (MDM10, P18409); Mitochondrial distribution and morphology protein 12 (MDM12, Q92328); Cardiolipin synthase (CMP-forming) (CRD1, Q07560); lipase Cldp1 (CENPK1137D_3078, N1P9W4); transacylase Taz1p (CENPK1137D_1833, N1NWI7)

Metabolites:
(2E)-Hexadecenoyl-CoA; 1-MLCL(0:0/10:0/12:0/14:1(9Z)); 1-palmitoylglycerol 3-phosphate; 2-MLCL(10:0/12:0/14:1(9Z)/0:0); CDP-DG(10:0/12:0); CDP-DG(14:1(9Z)/26:0); CL(10:0/12:0/14:1(9Z)/26:0); Coenzyme A; Cytidine monophosphate; Cytidine triphosphate; Glycerol 3-phosphate; Glycerone phosphate; Hydrogen Ion; NADP; NADPH; PA(10:0/12:0); PG(16:0/16:0); PGP(16:0/16:0); Palmityl-CoA; Phosphate; Pyrophosphate; Water

References:
PMID 8196651, PMID 7961476, PMID 15210723, PMID 7476212, PMID 8789261, PMID 9169874, PMID 11544256, PMID 8196765, PMID 24374639, PMID 7608137, PMID 1332308, PMID 8972579, PMID 8203164

Pathway: Cardiolipin Biosynthesis CL(10:0/12:0/14:1(9Z)/26:0) (SMP0002975, PW003773)